EMBL GEMs Ruminococcus callidus ATCC 27760: Arginine and proline metabolism
Organism: Ruminococcus callidus ATCC 27760
20 reactions and 17 genes.
The model file names no subsystems; reactions are grouped by the subsystem or pathway that their identifiers have in BiGG, VMH, KEGG or MetaCyc, so a group may be only a fragment of its pathway.

- N2-Acetyl-L-ornithine + H2O => Acetate + Ornithine in the cytosol. Acetylornithine deacetylase (EC 3.5.1.16), no gene assigned.
- Carbamoyl phosphate + Ornithine <=> L-Citrulline + H+ + Phosphate in the cytosol. Ornithine carbamoyltransferase (EC 2.1.3.3), encoded by argF.
- L-Aspartate + ATP + L-Citrulline => AMP + N(omega)-(L-Arginino)succinate + H+ + Diphosphate in the cytosol. Argininosuccinate synthase (EC 6.3.4.5), encoded by ACPB69_RS00900.
- N(omega)-(L-Arginino)succinate <=> L-Arginine + Fumarate in the cytosol. Argininosuccinate lyase (EC 4.3.2.1), encoded by argH.
- L-Arginine + H+ => Agmatine + CO2 in the cytosol. Arginine decarboxylase (EC 4.1.1.19), encoded by ACPB69_RS05530.
- Agmatine + H2O => Putrescine + Urea in the cytosol. Agmatinase (EC 3.5.3.11), no gene assigned.
- S-Adenosylmethioninamine + Putrescine => 5-Methylthioadenosine + H+ + Spermidine in the cytosol. Spermidine synthase (EC 2.5.1.16), encoded by speE.
- 5-Methylthioadenosine + H2O => 5-Methylthio-D-ribose + Adenine in the cytosol. Methylthioadenosine nucleosidase (EC 3.2.2.9), encoded by WP_051343778.1.
- Ornithine => Ammonium + L-Proline in the cytosol. Ornithine cyclodeaminase (EC 4.3.1.12), encoded by ACPB69_RS03970.
- H+ + Ornithine => CO2 + Putrescine in the cytosol. Ornithine Decarboxylase (EC 4.1.1.17), encoded by ACPB69_RS05530.
- N2-Acetyl-L-ornithine + 2-Oxoglutarate <=> N-Acetyl-L-glutamate 5-semialdehyde + L-Glutamate in the cytosol. Acetylornithine transaminase (EC 2.6.1.11), encoded by ACPB69_RS00945.
- N-Acetyl-L-glutamate 5-semialdehyde + NADP+ + Phosphate <=> N-Acetyl-L-glutamyl 5-phosphate + H+ + NADPH in the cytosol. N-acetyl-g-glutamyl-phosphate reductase (EC 1.2.1.38), encoded by argC.
- Acetyl-CoA + L-Glutamate => N-Acetyl-L-glutamate + CoA + H+ in the cytosol. N-acetylglutamate synthase (EC 2.3.1.1), encoded by argJ.
- N-Acetyl-L-glutamate + ATP => N-Acetyl-L-glutamyl 5-phosphate + ADP in the cytosol. Acetylglutamate kinase (EC 2.7.2.8), encoded by argB.
- ATP + L-Glutamate => ADP + L-Glutamate 5-phosphate in the cytosol. Glutamate 5-kinase (EC 2.7.2.11), encoded by proB.
- L-Glutamate 5-phosphate + H+ + NADPH => L-Glutamate 5-semialdehyde + NADP+ + Phosphate in the cytosol. Glutamate-5-semialdehyde dehydrogenase (EC 1.2.1.41), encoded by ACPB69_RS01205.
- L-Glutamate 5-semialdehyde => 1-Pyrroline-5-carboxylate + H+ + H2O in the cytosol. L-glutamate 5-semialdehyde dehydratase (spontaneous), spontaneous (no gene).
- 1-Pyrroline-5-carboxylate + 2 H+ + NADPH => NADP+ + L-Proline in the cytosol. Pyrroline-5-carboxylate reductase (EC 1.5.1.2), encoded by proC.
- S-Adenosyl-L-methionine + H+ => S-Adenosylmethioninamine + CO2 in the cytosol. Adenosylmethionine decarboxylase (EC 4.1.1.50), encoded by WP_040647633.1.
- 2 ATP + L-Glutamine + H2O + Bicarbonate => 2 ADP + Carbamoyl phosphate + L-Glutamate + 2 H+ + Phosphate in the cytosol. Carbamoyl-phosphate synthase (glutamine-hydrolysing) (EC 6.3.5.5), encoded by ACPB69_RS07910 or (carB and ACPB69_RS07910).

Genes: argB, argJ, ACPB69_RS00945, WP_040647633.1, argC, ACPB69_RS05530, argH, ACPB69_RS00900, ACPB69_RS07910, carB, ACPB69_RS01205, proB, WP_051343778.1, argF, ACPB69_RS03970, proC, speE